Lactobacillus fermentum ATCC 14931 (Tjmoutinho/Lactobacillus): One carbon pool by folate
Organism: Limosilactobacillus fermentum ATCC 14931
9 reactions and 6 genes.
The model file names no subsystems; reactions are grouped by the subsystem or pathway that their identifiers have in BiGG, VMH, KEGG or MetaCyc, so a group may be only a fragment of its pathway.

- NADP + 5-10-Methylenetetrahydrofolate <-> NADPH + 5-10-Methenyltetrahydrofolate in the cytosol. 5,10-methylenetetrahydrofolate:NADP+ oxidoreductase (EC 1.5.1.5), encoded by 525325_._3_._peg_._1437 and 525325_._3_._peg_._1437.
- H2O + 5-10-Methenyltetrahydrofolate <-> H+ + 10-Formyltetrahydrofolate in the cytosol. 5,10-Methenyltetrahydrofolate 5-hydrolase(decyclizing) (EC 3.5.4.9), encoded by 525325_._3_._peg_._607 or (525325_._3_._peg_._1437 and 525325_._3_._peg_._1437).
- ATP + Formate + Tetrahydrofolate <-> ADP + Phosphate + 10-Formyltetrahydrofolate in the cytosol. Formate:tetrahydrofolate ligase (ADP-forming) (EC 6.3.4.3), encoded by 525325_._3_._peg_._607.
- 2 H+ + Tetrahydrofolate + N-Formyl-GAR <-> H2O + 5-10-Methenyltetrahydrofolate + GAR in the cytosol. rxn03005 (EC 2.1.2.2), encoded by 525325_._3_._peg_._622.
- H2O + 5-10-Methenyltetrahydrofolate <-> H+ + 5-Formyltetrahydrofolate in the cytosol. S-Aminomethyldihydrolipoylprotein:(6S)-tetrahydrofolate aminomethyltransferase (ammonia-forming) (EC 2.1.2.10), encoded by 525325_._3_._peg_._622.
- L-Glutamate + 5-Formyltetrahydrofolate <-> H+ + Tetrahydrofolate + N-Formyl-L-glutamate in the cytosol. 5-Formyltetrahydrofolate:L-glutamate N-formiminotransferase (EC 2.1.2.5), encoded by 525325_._3_._peg_._1449.
- NADP + Tetrahydrofolate <-> NADPH + H+ + Dihydrofolate in the cytosol. 5,6,7,8-Tetrahydrofolate:NADP+ oxidoreductase (EC 1.5.1.3), encoded by 525325_._3_._peg_._1119.
- NADP + Dihydrofolate <-> NADPH + H+ + Folate in the cytosol. Dihydrofolate:NADP+ oxidoreductase (EC 1.5.1.3), encoded by 525325_._3_._peg_._1119.
- ATP + 5-Formyltetrahydrofolate -> ADP + Phosphate + 5-10-Methenyltetrahydrofolate in the cytosol. 5-Formyltetrahydrofolate cyclo-ligase (ADP-forming) (EC 6.3.3.2), encoded by 525325_._3_._peg_._1419.

Genes: 525325_._3_._peg_._1437, 525325_._3_._peg_._1449, 525325_._3_._peg_._607, 525325_._3_._peg_._1419, 525325_._3_._peg_._622, 525325_._3_._peg_._1119